One subsystem of SRR9220391.asm1 (Gibbons-Lab/2021_microbiome_course_data), a genome-scale metabolic model of an organism or community that the file does not name: 3 reactions and 4 genes.
The model file names no subsystems; reactions are grouped by the subsystem or pathway that their identifiers have in BiGG, VMH, KEGG or MetaCyc, so a group may be only a fragment of its pathway.

1. Glutathione peroxidase, EC 1.11.1.9
   2 Reduced glutathione + Hydrogen peroxide => Oxidized glutathione + 2 H2O  (extracellular space)
   Genes: k141_61_5
   Rhea 16833, 16834; KEGG R00274; MetaNetX MNXR100446

2. Glutathione peridoxase, EC 1.11.1.9
   2 Reduced glutathione + Hydrogen peroxide => Oxidized glutathione + 2 H2O  (cytosol)
   Genes: k141_106_47 or k141_61_5 or k141_61_61
   Rhea 16833, 16834; KEGG R00274; MetaNetX MNXR100446

3. Glutathione hydralase (periplasmic), EC 3.4.19.13
   Reduced glutathione + H2O => Cys Gly + L-Glutamate  (cytosol)
   Genes: k141_187_109
   Rhea 28807, 28808; KEGG R00494; MetaNetX MNXR100136

Genes: k141_61_5, k141_106_47, k141_61_61, k141_187_109

Subsystem: Glutathione metabolism